Organism: Homo sapiens
Category: Metabolic

Description:
A triglyceride (TG, triacylglycerol, TAG, or triacylglyceride) is an ester derived from glycerol and three fatty acids. Triglycerides are the main constituents of body fat in humans and other animals, as well as vegetable fat. They are also present in the blood to enable the bidirectional transference of adipose fat and blood glucose from the liver, and are a major component of human skin oils. (Wikipedia) De novo biosynthesis of triglycerides is also known as the phosphatidic acid pathway, and it is mainly associated with the liver and adipose tissue. All membrane-localized enzymes are coloured dark green in the image. First, dihydroxyacetone phosphate (or glycerone phosphate) from glycolysis is used by the cytosolic enzyme glycerol-3-phosphate dehydrogenase [NAD(+)] to synthesize sn-glycerol 3-phosphate. Second, the mitochondrial outer membrane enzyme glycerol-3-phosphate acyltransferase esterifies an acyl-group to the sn-1 position of sn-glycerol 3-phosphate to form 1-acyl-sn-glycerol 3-phosphate (lysophosphatidic acid or LPA). The next three steps are localized to the endoplasmic reticulum membrane. The enzyme 1-acyl-sn-glycerol-3-phosphate acyltransferase converts LPA into phosphatidic acid (1,2-diacyl-sn-glycerol 3-phosphate) by esterifying an acyl-group to the sn-2 position of the glycerol backbone. Next, magnesium-dependent phosphatidate phosphatase catalyzes the conversion of phosphatidic acid into diacylglycerol. Last, the enzyme diacylglycerol O-acyltransferase synthesizes triacylglycerol from diacylglycerol and a fatty acyl-CoA.

Reactions:
1. NADH + Dihydroxyacetone phosphate + Hydrogen Ion => NAD + Glycerol 3-phosphate; enzyme: Glycerol-3-phosphate dehydrogenase [NAD(+)], cytoplasmic (GPD1)
2. Isotetracosanoyl-CoA + Glycerol 3-phosphate => Coenzyme A + LPA(i-24:0/0:0); enzyme: Glycerol-3-phosphate acyltransferase 1, mitochondrial (GPAM)
3. LPA(i-24:0/0:0) + Octanoyl-CoA => Coenzyme A + PA(i-24:0/8:0); enzyme: 1-acyl-sn-glycerol-3-phosphate acyltransferase alpha (AGPAT1)
4. Water + PA(i-24:0/8:0) => DG(i-24:0/8:0/0:0) + Phosphate; enzyme: Phosphatidate phosphatase LPIN1 (LPIN1)
5. DG(i-24:0/8:0/0:0) + Pentadecanoyl-CoA => Coenzyme A + TG(i-24:0/8:0/15:0); enzyme: Diacylglycerol O-acyltransferase 1 (DGAT1)

Linked pathways:
Glycolysis via Dihydroxyacetone phosphate

Proteins:
Glycerol-3-phosphate acyltransferase 1, mitochondrial (GPAM, Q9HCL2); Glycerol-3-phosphate dehydrogenase [NAD(+)], cytoplasmic (GPD1, P21695); 1-acyl-sn-glycerol-3-phosphate acyltransferase alpha (AGPAT1, Q99943); Diacylglycerol O-acyltransferase 1 (DGAT1, O75907); Phosphatidate phosphatase LPIN1 (LPIN1, Q14693)

Metabolites:
Coenzyme A; DG(i-24:0/8:0/0:0); Dihydroxyacetone phosphate; Glycerol 3-phosphate; Hydrogen Ion; Isotetracosanoyl-CoA; LPA(i-24:0/0:0); NAD; NADH; Octanoyl-CoA; PA(i-24:0/8:0); Pentadecanoyl-CoA; Phosphate; TG(i-24:0/8:0/15:0); Water

References:
PMID 18238778, PMID 21873652, PMID 16214399, PMID 8944226, PMID 24549054, PMID 7772607, PMID 14702039, PMID 17974005

Pathway: De Novo Triacylglycerol Biosynthesis TG(i-24:0/8:0/15:0) (SMP0042802, PW043706)